Benzoate degradation in Cronobacter sakazakii
Subsystem of 28141.1048 (emmamglass/ProbioticsAndWomensHealth), a genome-scale metabolic model of Cronobacter sakazakii. It holds 12 reactions and 15 genes.
The model file names no subsystems; reactions are grouped by the subsystem or pathway that their identifiers have in BiGG, VMH, KEGG or MetaCyc, so a group may be only a fragment of its pathway.
Gene identifiers with a prefix, such as esa:ESA_00713, appear to be sequence matches in KEGG and can belong to other species.

reaction | equation | compartment | EC | gene rule | PMID
rxn02483_c: 4-Carboxymuconolactone carboxy-lyase | 4-Carboxymuconolactone + H+ → 3-oxoadipate-enol-lactone + CO2 | cytosol | 4.1.1.44 | esa:ESA_00713 or bxe:Bxe_B1954 or dts:BI380_07830 | -
rxn02144_c: 4-Carboxymethylbut-3-en-4-olide enol-lactonohydrolase | 3-oxoadipate-enol-lactone + H2O ⇌ 3-Oxoadipate + H+ | cytosol | 3.1.1.24 | nja:NSJP_3744 or mett:CIT01_07905 or dch:SY84_03110 | -
rxn15641_c: 2,5-Dihydro-5-oxofuran-2-acetate lyase (decyclizing) | cis,cis-Muconate + H+ ⇌ (+)-Muconolactone | cytosol | 5.5.1.1 | rtg:NCTC13098_03821 | -
rxn03617_c: 3-hydroxypimeloyl-CoA:NAD+ oxidoreductase | 3-Hydroxypimelyl-CoA + NAD ⇌ 3-Ketopimelyl-CoA + NADH + H+ | cytosol | 1.1.1.259 | csj:CSK29544_02191 or csz:CSSP291_17190 | -
rxn03866_c: dicarboxylate 3oxoacyl-coa thiolase (c7:0) | CoA + 3-Ketopimelyl-CoA ⇌ Glutaryl-CoA + Acetyl-CoA | cytosol | 2.3.1.- | csj:CSK29544_00676 or csj:CSK29544_02190 | -
rxn00004_c: 4-Hydroxy-4-Methyl-2-Oxoglutarate Pyruvate-Lyase (Pyruvate-Forming) | Parapyruvate ⇌ 2 Pyruvate | cytosol | 4.1.3.17 | mll:B1R94_23490 | -
rxn00255_c: 4-Carboxy-4-Hydroxy-2-Oxoadipate Oxaloacetate-Lyase (Pyruvate-Forming) | 4-Carboxy-4-hydroxy-2-oxoadipate ⇌ Pyruvate + Oxaloacetate | cytosol | 4.1.3.17 | mll:B1R94_23490 | -
rxn00587_c: Catechol:oxygen 2,3-oxidoreductase(decyclizing) | Catechol + O2 → 2-Hydroxymuconic semialdehyde + H+ | cytosol | 1.13.11.2 | shum:STHU_43530 | -
rxn07602_c: 2,3-dihydroxybenzenesulfonate 2,3-dioxygenase | 3-Sulfocatechol + H2O + O2 → 2 H+ + Sulfite + 2-Hydroxymuconate | cytosol | 1.13.11.2 | shum:STHU_43530 | -
rxn02788_c: 4-oxalocrotonate tautomerase | 2-Hydroxymuconate ⇌ 4-Oxalocrotonate | cytosol | 5.3.2.-, 5.3.2.6 | csj:CSK29544_03154 | -
rxn03897_c: benzoate 1,2-dioxygenase | NADH + O2 + H+ + Benzoate → cis-1,2-dihydroxybenzoate + NAD | cytosol | 1.14.12.10 | bdf:WI26_27675 | -
rxn03898_c: rxn03898 | NADPH + O2 + H+ + Benzoate → NADP + cis-1,2-dihydroxybenzoate | cytosol | 1.14.12.10 | bdf:WI26_27675 | -